Pathway: Biosynthesis of cofactors - Rhodovulum sp. MB263 (part 2 of 2)
KEGG pathway rhm01240
Organism: Rhodovulum sp. MB263 (Prokaryotes > Bacteria > Alphaproteobacteria > Rhodovulum)
Projected from a reference pathway through KEGG orthologs, so not all of it need apply to this organism.

[Pimeloyl-ACP biosynthesis, BioC-BioH pathway, malonyl-ACP => pimeloyl-ACP (module M00572, partly present)]
2. Malonyl-[acp] methyl ester => 3-Ketoglutaryl-[acp] methyl ester. Malonyl-[acp] methyl ester + Malonyl-[acyl-carrier protein] <=> 3-Ketoglutaryl-[acp] methyl ester + CO2 + Acyl-carrier protein (R10115, EC 2.3.1.179, 2.3.1.41). Catalysed by 3-oxoacyl-[acyl-carrier-protein] synthase I: B5V46_13470; 3-oxoacyl-[acyl-carrier-protein] synthase II: B5V46_05655.
3. 3-Ketoglutaryl-[acp] methyl ester => 3-Hydroxyglutaryl-[acp] methyl ester. 3-Ketoglutaryl-[acp] methyl ester + NADPH + H+ <=> 3-Hydroxyglutaryl-[acp] methyl ester + NADP+ (R10116, EC 1.1.1.100). Catalysed by 3-oxoacyl-[acyl-carrier protein] reductase: B5V46_06310, B5V46_10515, B5V46_18630, B5V46_18660.
4. 3-Hydroxyglutaryl-[acp] methyl ester => Enoylglutaryl-[acp] methyl ester. 3-Hydroxyglutaryl-[acp] methyl ester <=> Enoylglutaryl-[acp] methyl ester + H2O (R10117, EC 4.2.1.59). Catalysed by 3-hydroxyacyl-[acyl-carrier-protein] dehydratase: B5V46_09590.
5. Enoylglutaryl-[acp] methyl ester => Glutaryl-[acp] methyl ester. Enoylglutaryl-[acp] methyl ester + NADPH + H+ <=> Glutaryl-[acp] methyl ester + NADP+ (R10118, EC 1.3.1.10). Catalysed by enoyl-[acyl-carrier protein] reductase I: B5V46_11330, B5V46_11705, B5V46_13475.
6. Glutaryl-[acp] methyl ester => 3-Ketopimeloyl-[acp] methyl ester. Glutaryl-[acp] methyl ester + Malonyl-[acyl-carrier protein] <=> 3-Ketopimeloyl-[acp] methyl ester + CO2 + Acyl-carrier protein (R10119, EC 2.3.1.179, 2.3.1.41). Catalysed by 3-oxoacyl-[acyl-carrier-protein] synthase I: B5V46_13470; 3-oxoacyl-[acyl-carrier-protein] synthase II: B5V46_05655.
7. 3-Ketopimeloyl-[acp] methyl ester => 3-Hydroxypimeloyl-[acp] methyl ester. 3-Ketopimeloyl-[acp] methyl ester + NADPH + H+ <=> 3-Hydroxypimeloyl-[acp] methyl ester + NADP+ (R10120, EC 1.1.1.100). Catalysed by 3-oxoacyl-[acyl-carrier protein] reductase: B5V46_06310, B5V46_10515, B5V46_18630, B5V46_18660.
8. 3-Hydroxypimeloyl-[acp] methyl ester => Enoylpimeloyl-[acp] methyl ester. 3-Hydroxypimeloyl-[acp] methyl ester <=> Enoylpimeloyl-[acp] methyl ester + H2O (R10121, EC 4.2.1.59). Catalysed by 3-hydroxyacyl-[acyl-carrier-protein] dehydratase: B5V46_09590.
9. Enoylpimeloyl-[acp] methyl ester => Pimeloyl-[acyl-carrier protein] methyl ester. Enoylpimeloyl-[acp] methyl ester + NADPH + H+ <=> Pimeloyl-[acyl-carrier protein] methyl ester + NADP+ (R10122, EC 1.3.1.10). Catalysed by enoyl-[acyl-carrier protein] reductase I: B5V46_11330, B5V46_11705, B5V46_13475.
10. Pimeloyl-[acyl-carrier protein] methyl ester => Pimeloyl-[acyl-carrier protein]. Reaction R09725. No gene is listed for this step.

[De novo pyrimidine biosynthesis, glutamine (+ PRPP) => UMP (module M00051, partly present)]
1. L-Glutamine => Carbamoyl phosphate. 2 ATP + L-Glutamine + HCO3- + H2O <=> 2 ADP + Orthophosphate + L-Glutamate + Carbamoyl phosphate (R00575, EC 6.3.5.5). Catalysed by carbamoyl-phosphate synthase large subunit: B5V46_05135; carbamoyl-phosphate synthase small subunit: B5V46_10705.
2. Carbamoyl phosphate => N-Carbamoyl-L-aspartate. Carbamoyl phosphate + L-Aspartate <=> Orthophosphate + N-Carbamoyl-L-aspartate (R01397, EC 2.1.3.2). Catalysed by aspartate carbamoyltransferase catalytic subunit: B5V46_12120.
3. N-Carbamoyl-L-aspartate => (S)-Dihydroorotate. (S)-Dihydroorotate + H2O <=> N-Carbamoyl-L-aspartate (R01993, EC 3.5.2.3). Catalysed by dihydroorotase: B5V46_09950, B5V46_12130.
4. (S)-Dihydroorotate => Orotate. (S)-Dihydroorotate + Quinone <=> Orotate + Hydroquinone (R01868, EC 1.3.5.2). Catalysed by dihydroorotate dehydrogenase: B5V46_10715.
5. Orotate + 5-Phospho-alpha-D-ribose 1-diphosphate => Orotidine 5'-phosphate. Orotidine 5'-phosphate + Diphosphate <=> Orotate + 5-Phospho-alpha-D-ribose 1-diphosphate (R01870, EC 2.4.2.10). Catalysed by orotate phosphoribosyltransferase: B5V46_09955.
6. Orotidine 5'-phosphate => UMP. Orotidine 5'-phosphate <=> UMP + CO2 (R00965, EC 4.1.1.23). Catalysed by orotidine-5'-phosphate decarboxylase: B5V46_16955.

[Ubiquinone biosynthesis, O2-independent, prokaryotes, chorismate (+ polyprenyl-PP) => ubiquinol (module M00989, partly present)]
1. Chorismate <=> 4-Hydroxybenzoate. Reaction R01302. No gene is listed for this step.
2. 4-Hydroxybenzoate + all-trans-Polyprenyl diphosphate => 4-Hydroxy-3-polyprenylbenzoate. all-trans-Polyprenyl diphosphate + 4-Hydroxybenzoate <=> 4-Hydroxy-3-polyprenylbenzoate + Diphosphate (R05000, EC 2.5.1.39). Catalysed by 4-hydroxybenzoate polyprenyltransferase: B5V46_13580.
3. 4-Hydroxy-3-polyprenylbenzoate => 2-Polyprenylphenol. Reaction R04985. No gene is listed for this step.
4. 2-Polyprenylphenol => 2-Polyprenyl-6-hydroxyphenol. 2-Polyprenylphenol + Prephenate + Acceptor <=> 2-Polyprenyl-6-hydroxyphenol + Phenylpyruvate + CO2 + Reduced acceptor (R13439, EC 1.97.1.15). Catalysed by 2-(all-trans-polyprenyl)phenol 6-hydroxylase (prephenate) UbiU: B5V46_13675; 2-(all-trans-polyprenyl)phenol 6-hydroxylase (prephenate) UbiV: B5V46_13670.
5. 2-Polyprenyl-6-hydroxyphenol => 2-Polyprenyl-6-methoxyphenol. 2-Polyprenyl-6-hydroxyphenol + S-Adenosyl-L-methionine <=> 2-Polyprenyl-6-methoxyphenol + S-Adenosyl-L-homocysteine (R08769, EC 2.1.1.222). Catalysed by 2-polyprenyl-6-hydroxyphenyl methylase / 3-demethylubiquinone-9 3-methyltransferase: B5V46_00575.
6. 2-Polyprenyl-6-methoxyphenol => 2-Methoxy-6-all-trans-polyprenyl-1,4-benzoquinol. 2-Polyprenyl-6-methoxyphenol + Prephenate + Acceptor <=> 2-Methoxy-6-all-trans-polyprenyl-1,4-benzoquinol + Phenylpyruvate + CO2 + Reduced acceptor (R13440, EC 1.97.1.15). Catalysed by 2-(all-trans-polyprenyl)phenol 6-hydroxylase (prephenate) UbiU: B5V46_13675; 2-(all-trans-polyprenyl)phenol 6-hydroxylase (prephenate) UbiV: B5V46_13670.
7. 2-Methoxy-6-all-trans-polyprenyl-1,4-benzoquinol => 5-Methoxy-2-methyl-3-(all-trans-polyprenyl)benzene-1,4-diol. S-Adenosyl-L-methionine + 2-Methoxy-6-all-trans-polyprenyl-1,4-benzoquinol <=> S-Adenosyl-L-homocysteine + 5-Methoxy-2-methyl-3-(all-trans-polyprenyl)benzene-1,4-diol (R09737, EC 2.1.1.201). Catalysed by demethylmenaquinone methyltransferase / 2-methoxy-6-polyprenyl-1,4-benzoquinol methylase: B5V46_16605.
8. 5-Methoxy-2-methyl-3-(all-trans-polyprenyl)benzene-1,4-diol => 3-Demethylubiquinol. 5-Methoxy-2-methyl-3-(all-trans-polyprenyl)benzene-1,4-diol + Prephenate + Acceptor <=> 3-Demethylubiquinol + Phenylpyruvate + CO2 + Reduced acceptor (R13441, EC 1.97.1.15). Catalysed by 2-(all-trans-polyprenyl)phenol 6-hydroxylase (prephenate) UbiU: B5V46_13675; 2-(all-trans-polyprenyl)phenol 6-hydroxylase (prephenate) UbiV: B5V46_13670.
9. 3-Demethylubiquinol => Ubiquinol. S-Adenosyl-L-methionine + 3-Demethylubiquinol <=> S-Adenosyl-L-homocysteine + Ubiquinol (R12657, EC 2.1.1.64). Catalysed by 2-polyprenyl-6-hydroxyphenyl methylase / 3-demethylubiquinone-9 3-methyltransferase: B5V46_00575.

[Pyridoxal phosphate biosynthesis, erythrose-4P => pyridoxal-P (module M00124, partly present)]
1. D-Erythrose 4-phosphate <=> 4-Phospho-D-erythronate. Reaction R01825. No gene is listed for this step.
2. 4-Phospho-D-erythronate <=> 2-Oxo-3-hydroxy-4-phosphobutanoate. Reaction R04210. No gene is listed for this step.
3. 2-Oxo-3-hydroxy-4-phosphobutanoate <=> O-Phospho-4-hydroxy-L-threonine. O-Phospho-4-hydroxy-L-threonine + 2-Oxoglutarate <=> 2-Oxo-3-hydroxy-4-phosphobutanoate + L-Glutamate (R05085, EC 2.6.1.52). Catalysed by phosphoserine aminotransferase: B5V46_01500.
4. O-Phospho-4-hydroxy-L-threonine => 2-Amino-3-oxo-4-phosphonooxybutyrate. O-Phospho-4-hydroxy-L-threonine + NAD+ <=> 2-Amino-3-oxo-4-phosphonooxybutyrate + NADH + H+ (R05681, EC 1.1.1.262). Catalysed by 4-hydroxythreonine-4-phosphate dehydrogenase: B5V46_11450.
5. 2-Amino-3-oxo-4-phosphonooxybutyrate => 3-Amino-2-oxopropyl phosphate. 2-Amino-3-oxo-4-phosphonooxybutyrate <=> 3-Amino-2-oxopropyl phosphate + CO2 (R07406, EC 1.1.1.262). Catalysed by 4-hydroxythreonine-4-phosphate dehydrogenase: B5V46_11450.
6. 3-Amino-2-oxopropyl phosphate => Pyridoxine phosphate. 3-Amino-2-oxopropyl phosphate + 1-Deoxy-D-xylulose 5-phosphate <=> Pyridoxine phosphate + Orthophosphate + 2 H2O (R05838, EC 2.6.99.2). Catalysed by pyridoxine 5-phosphate synthase: B5V46_01370.
7. Pyridoxine phosphate => Pyridoxal phosphate. Pyridoxine phosphate + Oxygen <=> Hydrogen peroxide + Pyridoxal phosphate (R00278, EC 1.4.3.5). Catalysed by pyridoxamine 5'-phosphate oxidase: B5V46_11325.

[Pantothenate biosynthesis, valine/L-aspartate => pantothenate (module M00119, partly present)]
1. L-Valine <=> 3-Methyl-2-oxobutanoic acid. L-Valine + 2-Oxoglutarate <=> 3-Methyl-2-oxobutanoic acid + L-Glutamate (R01214, EC 2.6.1.42). Catalysed by branched-chain amino acid aminotransferase: B5V46_00765, B5V46_04625.
2. 3-Methyl-2-oxobutanoic acid => 2-Dehydropantoate. 5,10-Methylenetetrahydrofolate + 3-Methyl-2-oxobutanoic acid + H2O <=> Tetrahydrofolate + 2-Dehydropantoate (R01226, EC 2.1.2.11). Catalysed by 3-methyl-2-oxobutanoate hydroxymethyltransferase: B5V46_13925.
3. 2-Dehydropantoate => (R)-Pantoate. (R)-Pantoate + NADP+ <=> 2-Dehydropantoate + NADPH + H+ (R02472, EC 1.1.1.169). Catalysed by 2-dehydropantoate 2-reductase: B5V46_09065.
4. New starting compound: L-Aspartate => beta-Alanine. Reaction R00489. No gene is listed for this step.
5. (R)-Pantoate + beta-Alanine => Pantothenate. ATP + (R)-Pantoate + beta-Alanine <=> AMP + Diphosphate + Pantothenate (R02473, EC 6.3.2.1). Catalysed by pantoate--beta-alanine ligase: B5V46_13920.

[Thiamine biosynthesis, archaea, AIR (+ NAD+) => TMP/TPP (module M00896, partly present)]
1. Glycine + NAD+ => ADP-5-ethyl-4-methylthiazole-2-carboxylate. Reaction R12026. No gene is listed for this step.
2. ADP-5-ethyl-4-methylthiazole-2-carboxylate => 2-(2-Carboxy-4-methylthiazol-5-yl)ethyl phosphate. Reaction R10711. No gene is listed for this step.
3. New starting compound: Aminoimidazole ribotide => 4-Amino-2-methyl-5-(phosphooxymethyl)pyrimidine. Aminoimidazole ribotide + S-Adenosyl-L-methionine <=> 4-Amino-2-methyl-5-(phosphooxymethyl)pyrimidine + 5'-Deoxyadenosine + L-Methionine + Formate + CO (R03472, EC 4.1.99.17). Catalysed by phosphomethylpyrimidine synthase: B5V46_15425.
4. 4-Amino-2-methyl-5-(phosphooxymethyl)pyrimidine => 4-Amino-5-hydroxymethyl-2-methylpyrimidine diphosphate. ATP + 4-Amino-2-methyl-5-(phosphooxymethyl)pyrimidine <=> ADP + 4-Amino-5-hydroxymethyl-2-methylpyrimidine diphosphate (R04509, EC 2.7.4.7). Catalysed by hydroxymethylpyrimidine/phosphomethylpyrimidine kinase: B5V46_10440.
5. 4-Amino-5-hydroxymethyl-2-methylpyrimidine diphosphate + 2-(2-Carboxy-4-methylthiazol-5-yl)ethyl phosphate => Thiamin monophosphate. 4-Amino-5-hydroxymethyl-2-methylpyrimidine diphosphate + 2-(2-Carboxy-4-methylthiazol-5-yl)ethyl phosphate <=> Thiamin monophosphate + Diphosphate + CO2 (R10712, EC 2.5.1.3). Catalysed by thiamine-phosphate pyrophosphorylase: B5V46_07015, B5V46_07575.
6. Thiamin monophosphate => Thiamin diphosphate. Reaction R00617. No gene is listed for this step.

[Further reactions]
- Demethylmenaquinol => Menaquinol. Demethylmenaquinol + S-Adenosyl-L-methionine <=> Menaquinol + S-Adenosyl-L-homocysteine (R09736, EC 2.1.1.163). Catalysed by demethylmenaquinone methyltransferase / 2-methoxy-6-polyprenyl-1,4-benzoquinol methylase: B5V46_16605.
- 2-Polyprenyl-6-methoxyphenol => 2-Methoxy-6-all-trans-polyprenyl-1,4-benzoquinol. 2-Polyprenyl-6-methoxyphenol + Oxygen <=> 2-Methoxy-6-all-trans-polyprenyl-1,4-benzoquinol + H2O (R12658, EC 1.14.13.-). Catalysed by 2-octaprenyl-6-methoxyphenol hydroxylase: B5V46_02555, B5V46_13750.
- Coproporphyrin III => Fe-coproporphyrin III. Fe-coproporphyrin III + 2 H+ <=> Coproporphyrin III + Fe2+ (R11329, EC 4.99.1.9). Catalysed by protoporphyrin/coproporphyrin ferrochelatase: B5V46_00545.
- L-Formylkynurenine => L-Kynurenine. L-Formylkynurenine + H2O <=> Formate + L-Kynurenine (R01959, EC 3.5.1.9). Catalysed by arylformamidase: B5V46_13975.
- 3-Hydroxy-L-kynurenine => 3-Hydroxyanthranilate. 3-Hydroxy-L-kynurenine + H2O <=> 3-Hydroxyanthranilate + L-Alanine (R02668, EC 3.7.1.3). Catalysed by kynureninase: B5V46_06345.
- Nicotinate D-ribonucleotide => Deamino-NAD+. ATP + Nicotinate D-ribonucleotide <=> Diphosphate + Deamino-NAD+ (R03005, EC 2.7.7.18). Catalysed by nicotinate-nucleotide adenylyltransferase: B5V46_05885.
- Deamino-NAD+ => NAD+. ATP + Deamino-NAD+ + Ammonia <=> AMP + Diphosphate + NAD+ (R00189, EC 6.3.1.5). Catalysed by NAD+ synthase: B5V46_13080.
- Glycine => Iminoglycine. Glycine + Oxygen <=> Iminoglycine + Hydrogen peroxide (R07463, EC 1.4.3.19). Catalysed by glycine oxidase: B5V46_01205.
- Glycine => 5-Aminolevulinate. Succinyl-CoA + Glycine <=> 5-Aminolevulinate + CoA + CO2 (R00830, EC 2.3.1.37). Catalysed by 5-aminolevulinate synthase: B5V46_05455.
- Sirohydrochlorin => Siroheme. Siroheme + 2 H+ <=> Fe2+ + Sirohydrochlorin (R02864, EC 4.99.1.4). Catalysed by uroporphyrin-III C-methyltransferase / precorrin-2 dehydrogenase / sirohydrochlorin ferrochelatase: B5V46_07565.
- 7,8-Dihydroneopterin => 6-(Hydroxymethyl)-7,8-dihydropterin. 7,8-Dihydroneopterin <=> Glycolaldehyde + 6-(Hydroxymethyl)-7,8-dihydropterin (R03504, EC 4.1.2.25). Catalysed by 7,8-dihydroneopterin aldolase/epimerase/oxygenase: B5V46_04025.
- 6-(Hydroxymethyl)-7,8-dihydropterin => Dihydropteroate. 6-(Hydroxymethyl)-7,8-dihydropterin + 4-Aminobenzoate <=> Dihydropteroate + H2O (R03066, EC 2.5.1.15). Catalysed by dihydropteroate synthase: B5V46_04030.
- 6-Hydroxymethyl-7,8-dihydropterin diphosphate => Dihydropteroate. 6-Hydroxymethyl-7,8-dihydropterin diphosphate + 4-Aminobenzoate <=> Diphosphate + Dihydropteroate (R03067, EC 2.5.1.15). Catalysed by dihydropteroate synthase: B5V46_04030.
- Dihydropteroate => Dihydrofolate. ATP + Dihydropteroate + L-Glutamate <=> ADP + Orthophosphate + Dihydrofolate (R02237, EC 6.3.2.12, 6.3.2.17). Catalysed by dihydrofolate synthase / folylpolyglutamate synthase: B5V46_01015.
- D-Glucose 1-phosphate => UDP-glucose. UTP + D-Glucose 1-phosphate <=> Diphosphate + UDP-glucose (R00289, EC 2.7.7.9). Catalysed by UTP--glucose-1-phosphate uridylyltransferase: B5V46_00665, B5V46_02900, B5V46_12170.
- UDP-glucose => UDP-glucuronate. UDP-glucose + H2O + 2 NAD+ <=> UDP-glucuronate + 2 NADH + 2 H+ (R00286, EC 1.1.1.22). Catalysed by UDPglucose 6-dehydrogenase: B5V46_02845.
- Thiamin monophosphate => Thiamine. Thiamin monophosphate + H2O <=> Thiamine + Orthophosphate (R02135, EC 3.1.3.1). Catalysed by alkaline phosphatase: B5V46_07230.
- Thiamine => Thiamin diphosphate. ATP + Thiamine <=> AMP + Thiamin diphosphate (R00619, EC 2.7.6.2). Catalysed by thiamine pyrophosphokinase: B5V46_15725.
- Pimeloyl-[acyl-carrier protein] => 8-Amino-7-oxononanoate. Pimeloyl-[acyl-carrier protein] + L-Alanine <=> 8-Amino-7-oxononanoate + Acyl-carrier protein + CO2 (R10124, EC 2.3.1.47). Catalysed by 8-amino-7-oxononanoate synthase: B5V46_14950.
- Pimeloyl-CoA => 8-Amino-7-oxononanoate. Pimeloyl-CoA + L-Alanine <=> 8-Amino-7-oxononanoate + CoA + CO2 (R03210, EC 2.3.1.47). Catalysed by 8-amino-7-oxononanoate synthase: B5V46_14950.
- 3-Aminopropanal => beta-Alanine. 3-Aminopropanal + NAD+ + H2O <=> beta-Alanine + NADH + H+ (R00904, EC 1.2.1.3). Catalysed by aldehyde dehydrogenase (NAD+): B5V46_13900, B5V46_13955.
- 7,8-Dihydroneopterin 3'-triphosphate => 7,8-Dihydroneopterin. 7,8-Dihydroneopterin 3'-triphosphate + 3 H2O <=> 7,8-Dihydroneopterin + 3 Orthophosphate (R04620, EC 3.1.3.1). Catalysed by alkaline phosphatase: B5V46_07230.
- Phylloquinone => Phylloquinol. Phylloquinone + NADH + H+ <=> Phylloquinol + NAD+ (R03816, EC 1.6.5.2). Catalysed by NAD(P)H dehydrogenase (quinone): B5V46_13075.
- Heme O => Heme A. Heme O + H2O + 2 Acceptor <=> Heme A + 2 Reduced acceptor (R07412, EC 1.17.99.9). Catalysed by heme a synthase: B5V46_07025.
- GTP => 7,8-Dihydroneopterin 3'-triphosphate. GTP + H2O <=> 7,8-Dihydroneopterin 3'-triphosphate + Formate (R00424, EC 3.5.4.16). Catalysed by GTP cyclohydrolase IB: B5V46_03990.
- 4-Methyl-5-(2-phosphooxyethyl)thiazole + 4-Amino-5-hydroxymethyl-2-methylpyrimidine diphosphate => Thiamin monophosphate. 4-Amino-5-hydroxymethyl-2-methylpyrimidine diphosphate + 4-Methyl-5-(2-phosphooxyethyl)thiazole <=> Diphosphate + Thiamin monophosphate (R03223, EC 2.5.1.3). Catalysed by thiamine-phosphate pyrophosphorylase: B5V46_07015, B5V46_07575.
- Menaquinone => Menaquinol. Menaquinone + H+ + NADH <=> Menaquinol + NAD+ (R02964, EC 1.6.5.2). Catalysed by NAD(P)H dehydrogenase (quinone): B5V46_13075.
- NAD+ => NADP+. ATP + NAD+ <=> ADP + NADP+ (R00104, EC 2.7.1.23). Catalysed by NAD+ kinase: B5V46_12615.
- Tetrahydrofolate <=> THF-L-glutamate. ATP + Tetrahydrofolate + L-Glutamate <=> ADP + Orthophosphate + THF-L-glutamate (R00942, EC 6.3.2.17). Catalysed by dihydrofolate synthase / folylpolyglutamate synthase: B5V46_01015.
- UDP-glucuronate <=> UDP-D-galacturonate (R01385, EC 5.1.3.6). Catalysed by UDP-glucuronate 4-epimerase: B5V46_11725.
- 4-Amino-5-hydroxymethyl-2-methylpyrimidine => 4-Amino-2-methyl-5-(phosphooxymethyl)pyrimidine. ATP + 4-Amino-5-hydroxymethyl-2-methylpyrimidine <=> ADP + 4-Amino-2-methyl-5-(phosphooxymethyl)pyrimidine (R03471, EC 2.7.1.49). Catalysed by hydroxymethylpyrimidine/phosphomethylpyrimidine kinase: B5V46_10440.
- 5-(2-Hydroxyethyl)-4-methylthiazole => 4-Methyl-5-(2-phosphooxyethyl)thiazole. ATP + 5-(2-Hydroxyethyl)-4-methylthiazole <=> ADP + 4-Methyl-5-(2-phosphooxyethyl)thiazole (R04448, EC 2.7.1.50). Catalysed by hydroxyethylthiazole kinase: B5V46_07580.
- Enzyme N6-(dihydrolipoyl)lysine <=> Enzyme N6-(lipoyl)lysine. Enzyme N6-(dihydrolipoyl)lysine + NAD+ <=> Enzyme N6-(lipoyl)lysine + NADH + H+ (R07618, EC 1.8.1.4). Catalysed by dihydrolipoyl dehydrogenase: B5V46_10055, B5V46_14600.
- Pyridoxal <=> Pyridoxal phosphate. ATP + Pyridoxal <=> ADP + Pyridoxal phosphate (R00174, EC 2.7.1.35). Catalysed by pyridoxine kinase: B5V46_06715, B5V46_15260.
- L-Methionine => S-Adenosyl-L-methionine. Orthophosphate + Diphosphate + S-Adenosyl-L-methionine <=> ATP + L-Methionine + H2O (R00177, EC 2.5.1.6). Catalysed by S-adenosylmethionine synthetase: B5V46_13420, B5V46_15230.
- Nicotinamide => Nicotinate. Nicotinamide + H2O <=> Nicotinate + Ammonia (R01268, EC 3.5.1.19). Catalysed by nicotinamidase/pyrazinamidase: B5V46_03255.
- Nicotinate => Nicotinate D-ribonucleotide. Nicotinate D-ribonucleotide + Diphosphate + ADP + Orthophosphate <=> Nicotinate + 5-Phospho-alpha-D-ribose 1-diphosphate + ATP + H2O + H+ (R01724, EC 6.3.4.21). Catalysed by nicotinate phosphoribosyltransferase: B5V46_03260.
- Cob(I)alamin => Cobamide coenzyme. ATP + Cob(I)alamin <=> Triphosphate + Cobamide coenzyme (R01492, EC 2.5.1.17). Catalysed by cob(I)alamin adenosyltransferase: B5V46_10825.
- Pyridoxine <=> Pyridoxine phosphate. ATP + Pyridoxine <=> ADP + Pyridoxine phosphate (R01909, EC 2.7.1.35). Catalysed by pyridoxine kinase: B5V46_06715, B5V46_15260.
- L-Cysteine => [Enzyme]-S-sulfanylcysteine. [Enzyme]-cysteine + L-Cysteine <=> [Enzyme]-S-sulfanylcysteine + L-Alanine (R07460, EC 2.8.1.7). Catalysed by cysteine desulfurase: B5V46_07645.
- Reduced FMN => Dimethylbenzimidazole. Reduced FMN + Oxygen <=> Dimethylbenzimidazole + D-Erythrose 4-phosphate + H2O (R09083, EC 1.13.11.79). Catalysed by 5,6-dimethylbenzimidazole synthase: B5V46_03740.
- THF-polyglutamate <=> THF-polyglutamate. ATP + THF-polyglutamate(n) + L-Glutamate <=> ADP + Orthophosphate + THF-polyglutamate(n+1) (R04241, EC 6.3.2.17). Catalysed by dihydrofolate synthase / folylpolyglutamate synthase: B5V46_01015.

[Other genes on the map]
- B5V46_01350: 2-amino-4-hydroxy-6-hydroxymethyldihydropteridine diphosphokinase [K00950; EC 2.7.6.3]
- B5V46_13680: hypothetical protein [K24843]

[Modules complete in this genome]
- Riboflavin biosynthesis, plants and bacteria, GTP => riboflavin/FMN/FAD (M00125)
- Adenine ribonucleotide biosynthesis, IMP => ADP,ATP (M00049)
- Pyrimidine ribonucleotide biosynthesis, UMP => UDP/UTP,CDP/CTP (M00052)
- C1-unit interconversion, prokaryotes (M00140)
- Glutathione biosynthesis, glutamate => glutathione (M00118)
- Coenzyme A biosynthesis, pantothenate => CoA (M00120)
- Cobalamin biosynthesis, cobyrinate a,c-diamide => cobalamin (M00122)
- Lipoic acid biosynthesis, plants and bacteria, octanoyl-ACP => dihydrolipoyl-E2/H (M00881)
- Molybdenum cofactor biosynthesis, GTP => molybdenum cofactor (M00880)
